A KEGG organism pathway
Organism: Chlamydia trachomatis RC-F(s)/342 (Prokaryotes > Bacteria > Chlamydiota > Chlamydia)
Genes are placed on KEGG's reference pathway by orthology. The organism may not use every step.

Reaction sequence 1:
(1) Pyruvate + Thiamin diphosphate => 2-(alpha-Hydroxyethyl)thiamine diphosphate. Pyruvate + Thiamin diphosphate <=> 2-(alpha-Hydroxyethyl)thiamine diphosphate + CO2 (R00014, EC 1.2.4.1). Catalysed by pyruvate dehydrogenase E1 component subunit alpha: CTRC342_01300; pyruvate dehydrogenase E1 component subunit beta: CTRC342_01305.
(2) 2-(alpha-Hydroxyethyl)thiamine diphosphate + Enzyme N6-(lipoyl)lysine <=> [Dihydrolipoyllysine-residue acetyltransferase] S-acetyldihydrolipoyllysine + Thiamin diphosphate (R03270, EC 1.2.4.1). Catalysed by pyruvate dehydrogenase E1 component subunit alpha: CTRC342_01300; pyruvate dehydrogenase E1 component subunit beta: CTRC342_01305.
(3) [Dihydrolipoyllysine-residue acetyltransferase] S-acetyldihydrolipoyllysine <=> Acetyl-CoA + Enzyme N6-(dihydrolipoyl)lysine. Acetyl-CoA + Enzyme N6-(dihydrolipoyl)lysine <=> CoA + [Dihydrolipoyllysine-residue acetyltransferase] S-acetyldihydrolipoyllysine (R02569, EC 2.3.1.12). Catalysed by pyruvate dehydrogenase E2 component (dihydrolipoyllysine-residue acetyltransferase): CTRC342_01310.
Alternative to steps 1-3: Pyruvate => Acetyl-CoA. Pyruvate + CoA + NAD+ <=> Acetyl-CoA + CO2 + NADH + H+ (R00209, EC 1.2.1.104). Catalysed by pyruvate dehydrogenase E1 component subunit alpha: CTRC342_01300; pyruvate dehydrogenase E1 component subunit beta: CTRC342_01305; dihydrolipoyl dehydrogenase: CTRC342_02975; pyruvate dehydrogenase E2 component (dihydrolipoyllysine-residue acetyltransferase): CTRC342_01310.
(4) Enzyme N6-(dihydrolipoyl)lysine <=> Enzyme N6-(lipoyl)lysine. Enzyme N6-(dihydrolipoyl)lysine + NAD+ <=> Enzyme N6-(lipoyl)lysine + NADH + H+ (R07618, EC 1.8.1.4). Catalysed by dihydrolipoyl dehydrogenase: CTRC342_02975.

Further reactions:
Oxaloacetate <=> (S)-Malate. (S)-Malate + NAD+ <=> Oxaloacetate + NADH + H+ (R00342, EC 1.1.1.37). Catalysed by malate dehydrogenase: CTRC342_01995.
Phosphoenolpyruvate => Pyruvate. ATP + Pyruvate <=> ADP + Phosphoenolpyruvate (R00200, EC 2.7.1.40). Catalysed by pyruvate kinase: CTRC342_01760.
Acetyl-CoA => Malonyl-CoA. ATP + Acetyl-CoA + HCO3- <=> ADP + Orthophosphate + Malonyl-CoA (R00742, EC 6.4.1.2). Catalysed by acetyl-CoA carboxylase, biotin carboxylase subunit: CTRC342_00660; acetyl-CoA carboxylase carboxyl transferase subunit alpha: CTRC342_01405; acetyl-CoA carboxylase carboxyl transferase subunit beta: CTRC342_01550; acetyl-CoA carboxylase biotin carboxyl carrier protein: CTRC342_00655.
Phosphoenolpyruvate => Pyruvate. Nucleoside triphosphate + Pyruvate <=> NDP + Phosphoenolpyruvate (R02320, EC 2.7.1.40). Catalysed by pyruvate kinase: CTRC342_01760.
Oxaloacetate <=> Phosphoenolpyruvate. GTP + Oxaloacetate <=> GDP + Phosphoenolpyruvate + CO2 (R00431, EC 4.1.1.32). Catalysed by phosphoenolpyruvate carboxykinase (GTP): CTRC342_03820.
Oxaloacetate <=> Phosphoenolpyruvate. ITP + Oxaloacetate <=> IDP + Phosphoenolpyruvate + CO2 (R00726, EC 4.1.1.32). Catalysed by phosphoenolpyruvate carboxykinase (GTP): CTRC342_03820.
(S)-Malate <=> Fumarate. (S)-Malate <=> Fumarate + H2O (R01082, EC 4.2.1.2). Catalysed by fumarate hydratase, class II: fumC (CTRC342_04775).

Name of this pathway: Pyruvate metabolism - Chlamydia trachomatis RC-F(s)/342
KEGG pathway ctfs00620
Class: Metabolism > Carbohydrate metabolism

Modules complete in this genome:
Pyruvate oxidation, pyruvate => acetyl-CoA (M00307)
